One subsystem of AGORA2 Fusobacterium nucleatum subsp animalis 7 1, a genome-scale metabolic model of Fusobacterium nucleatum subsp animalis 7 1, version 2.01: 29 reactions and 18 genes.

1. 4-amino-4-deoxychorismate synthase, EC 2.6.1.85
   chorismate + L-glutamine -> 4-amino-4-deoxychorismate + L-glutamate  (cytosol)
   Genes: 457405.1.2382_21.peg or 457405.1.2383_22.peg

2. 4-aminobenzoate synthase, EC 4.1.3.38
   4-amino-4-deoxychorismate -> 4-Aminobenzoate + H+ + Pyruvate  (cytosol)
   Genes: 457405.1.2384.peg

3. dihydropteroate synthase, EC 2.5.1.15
   2-Amino-4-hydroxy-6-hydroxymethyl-7,8-dihydropteridine + 4-Aminobenzoate -> Dihydropteroate + H2O  (cytosol)
   Genes: 457405.3.peg.2356

4. dihydrofolate synthase, EC 6.3.2.12
   ATP + Dihydropteroate + L-glutamate -> ADP + 7,8-Dihydrofolate + H+ + phosphate  (cytosol)
   Genes: 457405.1.784_11_19.peg

5. dihydrofolate reductase, EC 1.5.1.3
   7,8-Dihydrofolate + NADP+ <-> Folate + NADPH  (cytosol)
   Genes: 457405.3.peg.1168

6. Dihydrofolate Reductase, EC 1.5.1.3
   7,8-Dihydrofolate + H+ + NADPH <-> NADP+ + 5,6,7,8-Tetrahydrofolate  (cytosol)
   Genes: 457405.1.1683_12.peg

7. Folylpolyglutamate Synthetase, EC 6.3.2.17
   ATP + 4 L-glutamate + 5,6,7,8-Tetrahydrofolate -> pentaglutamyl folate (THF) + ADP + 3 H2O + H+ + phosphate  (cytosol)
   Genes: 457405.3.peg.190

8. TetrahydrofolateL-glutamate gamma-ligase (ADP-forming), EC 6.3.2.17
   ATP + L-glutamate + 5,6,7,8-Tetrahydrofolate -> ADP + H+ + phosphate + Tetrahydrofolyl-[Glu](2)  (cytosol)
   Genes: 457405.1.784_11_19.peg

9. Formate-Tetrahydrofolate Ligase, EC 6.3.2.17
   ATP + Formate + 5,6,7,8-Tetrahydrofolate -> 10-Formyltetrahydrofolate + ADP + phosphate  (cytosol)
   Genes: 457405.3.peg.2240

10. Folylpolyglutamate Synthetase (10Fthf), EC 6.3.2.17
   10-Formyltetrahydrofolate + ATP + 4 L-glutamate -> 10-formyltetrahydrofolate-[Glu](5) + ADP + 3 H2O + H+ + phosphate  (cytosol)
   Genes: 457405.3.peg.190

11. Methenyltetrahydrofolate Cyclohydrolase, EC 3.5.4.9
   H2O + 5,10-Methenyltetrahydrofolate <-> 10-Formyltetrahydrofolate + H+  (cytosol)
   Genes: 457405.3.peg.1759 or 457405.3.peg.2240

12. Glutamate formiminotransferase (EC 2.1.2.5) @ Glutamate formyltransferase
   5-Formiminotetrahydrofolate + L-glutamate <-> N-Formimidoyl-L-glutamate + H+ + 5,6,7,8-Tetrahydrofolate  (cytosol)
   Genes: 457405.3.peg.77

13. dihydropteroate synthase, EC 2.5.1.15
   4-Aminobenzoate + 6-hydroxymethyl-dihydropterin pyrophosphate -> Dihydropteroate + Diphosphate  (cytosol)
   Genes: 457405.3.peg.2356

14. dihydropteroate synthase, EC 2.5.1.15
   2-Amino-4-hydroxy-6-hydroxymethyl-7,8-dihydropteridine diphosphate + 4-Aminobenzoate -> Dihydropteroate + Diphosphate  (cytosol)
   Genes: 457405.1.2196.peg

15. Meso-diaminopimelate D-dehydrogenase, EC 1.4.1.16
   meso-2,6-Diaminoheptanedioate + H2O + NADP+ <-> H+ + L-2-Amino-6-oxopimelate + NADPH + Ammonium  (cytosol)

16. Dihydroneopterin triphosphate pyrophosphatase, EC 3.6.1.-
   7,8-dihydroneopterin 3-triphosphate(4-) + H2O -> Dihydroneopterin monophosphate + H+ + Diphosphate  (cytosol)

17. Dihydroneopterin monophosphate dephosphorylase, EC 3.6.1.-
   Dihydroneopterin monophosphate + H2O -> Dihydroneopterin + phosphate  (cytosol)

18. dihydroneopterin aldolase, EC 4.1.2.25
   Dihydroneopterin -> 2-Amino-4-hydroxy-6-hydroxymethyl-7,8-dihydropteridine + glycolaldehyde  (cytosol)
   Genes: 457405.1.2197_7.peg

19. 2-amino-4-hydroxy-6-hydroxymethyldihydropteridine diphosphokinase, EC 2.7.6.3
   2-Amino-4-hydroxy-6-hydroxymethyl-7,8-dihydropteridine + ATP -> 2-Amino-4-hydroxy-6-hydroxymethyl-7,8-dihydropteridine diphosphate + AMP + H+  (cytosol)
   Genes: 457405.1.2197_7.peg

20. dihydroneopterin aldolase, EC 4.1.2.25
   Dihydroneopterin -> 6-hydroxymethyl dihydropterin + glycolaldehyde  (cytosol)
   Genes: 457405.3.peg.2355

21. 6-hydroxymethyl-dihydropterin pyrophosphokinase, EC 2.7.6.3
   6-hydroxymethyl dihydropterin + ATP -> 6-hydroxymethyl-dihydropterin pyrophosphate + AMP + H+  (cytosol)
   Genes: 457405.3.peg.2355

22. Formiminotetrahydrofolate Cyclodeaminase (Ec 4.3.1.4), EC 3.2.1.18
   5-Formiminotetrahydrofolate + 2 H+ <-> 5,10-Methenyltetrahydrofolate + Ammonium  (cytosol)
   Genes: 457405.3.peg.74

23. Methylenetetrahydrofolate Dehydrogenase (NADP), EC 1.5.1.5
   5,10-Methylenetetrahydrofolate + NADP+ <-> 5,10-Methenyltetrahydrofolate + NADPH  (cytosol)
   Genes: 457405.3.peg.1759

24. 5-Formethyltetrahydrofolate Cyclo-Ligase, EC 6.3.3.2
   5-formyltetrahydrofolate(2-) + ATP -> ADP + 5,10-Methenyltetrahydrofolate + phosphate  (cytosol)
   Genes: 457405.3.peg.375

25. methylenetetrahydrofolate reductase NADPH2, EC 1.5.1.20
   5-Methyltetrahydrofolate + NADP+ <-> 2 H+ + 5,10-Methylenetetrahydrofolate + NADPH  (cytosol)
   Genes: 457405.3.peg.1864

26. GTP 7, 8-8, 9-Dihydrolase, EC 3.5.4.16
   GTP + H2O -> Formamidopyrimidine nucleoside triphosphate  (cytosol)
   Genes: 457405.3.peg.2354

27. Formamidopyrimidine Nucleoside Triphosphate 7, 8-8, 9-Dihydrolase, EC 3.5.4.16
   Formamidopyrimidine nucleoside triphosphate + H2O -> 2,5-Diaminopyrimidine nucleoside triphosphate + Formate + H+  (cytosol)
   Genes: 457405.3.peg.2354

28. GTP 7, 8-8, 9-Dihydrolase, EC 3.5.4.16
   2,5-Diaminopyrimidine nucleoside triphosphate -> 2,5-Diamino-6-(5-triphosphoryl-3,4-trihydroxy-2-oxopentyl)- amino-4-oxopyrimidine  (cytosol)
   Genes: 457405.3.peg.2354

29. 2-Amino-4-Hydroxy-6- (Erythro-1, 2, 3-Trihydroxypropyl) Dihydropteridine Triphosphate 7, 8-8, 9-Dihydrolase, EC 3.5.4.16
   7,8-dihydroneopterin 3-triphosphate(4-) + H2O -> 2,5-Diamino-6-(5-triphosphoryl-3,4-trihydroxy-2-oxopentyl)- amino-4-oxopyrimidine  (cytosol)
   Genes: 457405.3.peg.2354

Subsystem: Folate metabolism